s_thermophilus_LMD_9 (BioSystemsUM/lab_models): Glucosinolate biosynthesis
Organism: an organism or community that the file does not name
3 reactions and 1 gene.

reaction | equation | compartment | EC | gene rule | PMID
ILETA: Isoleucine transaminase | L-Isoleucine + 2-Oxoglutarate ⇌ (S)-3-Methyl-2-oxopentanoate + L-Glutamate | cytoplasm | 2.6.1.42 | STER_0778 | -
LEUTA: Leucine transaminase | L-Leucine + 2-Oxoglutarate ⇌ L-Glutamate + 4-Methyl-2-oxopentanoate | cytoplasm | 2.6.1.42 | STER_0778 | -
VALTA: Valine transaminase | L-Valine + 2-Oxoglutarate ⇌ L-Glutamate + 3-Methyl-2-oxobutanoate | cytoplasm | 2.6.1.42 | STER_0778 | -